One subsystem of Path2Models BMID000000142064, a genome-scale metabolic model of Streptococcus salivarius (strain JIM8777): 24 reactions and 18 genes.
The model assigns no subsystems; reactions are grouped by the KEGG pathway of their KEGG reaction, so a group may be only a fragment of its pathway. Arrows are two-way because the pipeline did not curate directions.

- ATP + L-aspartate(1-) <=> 4-phosphonato-L-aspartic acid(2-) + ADP in the intracellular. ATP:L-aspartate 4-phosphotransferase (EC 2.7.2.4), encoded by SALIVA_RS01830. KEGG R00480.
- H(+) + 4-phosphonato-L-aspartic acid(2-) + NADPH <=> L-aspartate 4-semialdehyde + NADP(+) + phosphate in the intracellular. L-Aspartate-4-semialdehyde:NADP+ oxidoreductase (phosphorylating) (EC 1.2.1.11), encoded by SALIVA_RS06325. KEGG R02291.
- H(+) + NADH(2-) + L-aspartate 4-semialdehyde <=> L-homoserine zwitterion + NAD(+) in the intracellular. L-Homoserine:NAD+ oxidoreductase (EC 1.1.1.3), encoded by SALIVA_RS02235. KEGG R01773.
- H(+) + L-aspartate 4-semialdehyde + NADPH <=> L-homoserine zwitterion + NADP(+) in the intracellular. L-homoserine:NADP+ oxidoreductase (EC 1.1.1.3), encoded by SALIVA_RS02235. KEGG R01775.
- CoA + O-succinyl-L-homoserinate(1-) <=> L-homoserine zwitterion + succinyl-CoA(5-) in the intracellular. Succinyl-CoA:L-homoserine O-succinyltransferase (EC 2.3.1.46), encoded by metA. KEGG R01777.
- H(+) + NADH(2-) + 3-mercaptopyruvate <=> NAD(+) + 3-Mercaptolactate in the intracellular. 3-Mercaptolactate:NAD+ oxidoreductase (EC 1.1.1.27), encoded by SALIVA_RS03235 or SALIVA_RS06235. KEGG R03104.
- adenine + 5-S-methyl-5-thio-alpha-D-ribofuranose <=> 5'-S-methyl-5'-thioadenosine + H2O in the intracellular. Methylthioadenosine methylthioribohydrolase (EC 3.2.2.16, 3.2.2.9), encoded by SALIVA_RS02845. KEGG R01401.
- H2O + L-cystathionine dizwitterion <=> homocysteine zwitterion + NH4(+) + pyruvate in the intracellular. L-cystathionine L-homocysteine-lyase (deaminating; pyruvate-forming) (EC 4.4.1.8), encoded by SALIVA_RS01660. KEGG R01286.
- homocysteine zwitterion + 5-methyltetrahydropteroyltri-L-glutamate(4-) <=> tetrahydropteroyltri-L-glutamate(4-) + L-methionine zwitterion in the intracellular. 5-Methyltetrahydropteroyltri-L-glutamate:L-homocysteine S-methyltransferase (EC 2.1.1.14), encoded by metE or mmuM. KEGG R04405.
- 4-methylthio-2-oxobutanoate + L-glutamate <=> 2-oxoglutarate + L-methionine zwitterion in the intracellular. R07396 (EC 2.6.1.2, 2.6.1.42, 2.6.1.5, 2.6.1.57, 2.6.1.6, 2.6.1.73), encoded by SALIVA_RS02205. KEGG R07396.
- H2O + ATP + L-methionine zwitterion <=> diphosphate(3-) + S-adenosyl-L-methionine + phosphate in the intracellular. ATP:L-methionine S-adenosyltransferase (EC 2.5.1.6), encoded by metK. KEGG R00177.
- H(+) + S-adenosyl-L-homocysteine + L-methionine zwitterion <=> homocysteine zwitterion + S-adenosyl-L-methionine in the intracellular. S-Adenosyl-L-methionine:L-homocysteine S-methyltransferase (EC 2.1.1.-, 2.1.1.10), encoded by mmuM or metE. KEGG R00650.
- homocysteine zwitterion + (S)-4,5-dihydroxypentane-2,3-dione <=> S-(5-deoxy-D-ribos-5-yl)-L-homocysteine zwitterion in the intracellular. S-(5-deoxy-D-ribos-5-yl)-L-homocysteine homocysteine-lyase [(4S)-4,5-dihydroxypentan-2,3-dione-forming] (EC 4.4.1.21), encoded by SALIVA_RS01905. KEGG R01291.
- adenine + S-(5-deoxy-D-ribos-5-yl)-L-homocysteine zwitterion <=> S-adenosyl-L-homocysteine + H2O in the intracellular. S-Adenosyl-L-homocysteine homocysteinylribohydrolase (EC 3.2.2.9), encoded by SALIVA_RS02845. KEGG R00194.
- O-acetyl-L-homoserine zwitterion + hydrogen sulfide <=> homocysteine zwitterion + acetate in the intracellular. O-acetyl-L-homoserine:hydrogen sulfide S-(3-amino-3-carboxypropyl)transferase (EC 2.5.1.49, 4.2.99.10, 4.2.99.8), encoded by SALIVA_RS05415. KEGG R01287.
- acetate + L-cysteine zwitterion <=> O-acetyl-L-serine zwitterion + hydrogen sulfide in the intracellular. O3-acetyl-L-serine:hydrogen-sulfide 2-amino-2-carboxyethyltransferase (EC 2.5.1.47, 2.5.1.49, 2.5.1.65, 4.2.99.8), encoded by cysK. KEGG R00897.
- CoA + O-acetyl-L-serine zwitterion <=> acetyl-CoA(4-) + L-serine in the intracellular. acetyl-CoA:L-serine O-acetyltransferase (EC 2.3.1.30), encoded by cysE. KEGG R00586.
- 2-aminoacrylic acid + H2O <=> L-serine in the intracellular. L-Serine hydro-lyase (EC 4.3.1.17), encoded by sdaAB or sdaAA. KEGG R00590.
- H2O + L-cysteine zwitterion <=> H(+) + NH4(+) + pyruvate + hydrogen sulfide in the intracellular. L-Cysteine hydrogen-sulfide-lyase (deaminating; pyruvate-forming) (EC 4.1.99.1, 4.4.1.1, 4.4.1.8), encoded by SALIVA_RS01660. KEGG R00782.
- H2O + L-cystine zwitterion <=> NH4(+) + pyruvate + 3-disulfanyl-L-alanine zwitterion in the intracellular. L-Cystine L-Cysteine-lyase (deaminating) (EC 4.4.1.1, 4.4.1.8), encoded by SALIVA_RS01660. KEGG R02408.
- H2O + dioxygen + L-methionine zwitterion <=> NH4(+) + hydrogen peroxide + 4-methylthio-2-oxobutanoate in the intracellular. L-Methionine:oxygen oxidoreductase (deaminating) (EC 1.4.3.2), encoded by SALIVA_RS02205. KEGG R00648.
- H(+) + thioredoxin + trioxidosulfanidosulfate(1-) + O-acetyl-L-homoserine zwitterion <=> homocysteine zwitterion + thioredoxin disulfide + acetate + HSO(3)(-) in the intracellular. O-acetyl-L-homoserine acetate-lyase (L-homocysteine forming) (EC 2.5.1.49), encoded by SALIVA_RS05415. KEGG R02026.
- L-methionine zwitterion + (6S)-5,6,7,8-tetrahydrofolate <=> homocysteine zwitterion + 5-methyltetrahydrofolate(2-) in the intracellular. 5-Methyltetrahydrofolate:L-homocysteine S-methyltransferase (EC 2.1.1.13, 2.1.1.14), encoded by mmuM or metE. KEGG R00946.
- homocysteine zwitterion + betaine <=> N,N-dimethylglycine zwitterion + L-methionine zwitterion in the intracellular. Trimethylaminoacetate:L-homosysteine S-methyltransferase (EC 2.1.1.5), encoded by mmuM or metE. KEGG R02821.

Genes: SALIVA_RS01830, SALIVA_RS06325, SALIVA_RS02235, SALIVA_RS02205, SALIVA_RS02845, SALIVA_RS01660, metE, mmuM, metK, SALIVA_RS01905, cysK, cysE, sdaAB, sdaAA, SALIVA_RS03235, SALIVA_RS06235, metA, SALIVA_RS05415

Subsystem: Cysteine and methionine metabolism